One subsystem of blankName (saracardoso/Metabolic_Models), a genome-scale metabolic model of Homo sapiens: 4034 reactions and 586 genes (part 3 of 21).

- HCO3- [cytosol] + S-glutathionyl-ethacrynic acid [cytosol] + tauroursodeoxycholate [extracellular] → HCO3- [extracellular] + S-glutathionyl-ethacrynic acid [extracellular] + tauroursodeoxycholate [cytosol]. MAR06082, encoded by SLCO1A2 and SLCO1B3. PMID 11076394, 11076396, 14579113. Closed in the default model.
- glutathionyl-leukotriene C4 [cytosol] + glycoursodeoxycholate [extracellular] + HCO3- [cytosol] → glutathionyl-leukotriene C4 [extracellular] + glycoursodeoxycholate [cytosol] + HCO3- [extracellular]. MAR06083, encoded by SLCO1A2 and SLCO1B3. PMID 11076394, 11076396, 14579113. Closed in the default model.
- glycoursodeoxycholate [extracellular] + HCO3- [cytosol] + S-glutathionyl-2-4-dinitrobenzene [cytosol] → glycoursodeoxycholate [cytosol] + HCO3- [extracellular] + S-glutathionyl-2-4-dinitrobenzene [extracellular]. MAR06084, encoded by SLCO1A2 and SLCO1B3. PMID 11076394, 11076396, 14579113. Closed in the default model.
- glycoursodeoxycholate [extracellular] + HCO3- [cytosol] + S-glutathionyl-ethacrynic acid [cytosol] → glycoursodeoxycholate [cytosol] + HCO3- [extracellular] + S-glutathionyl-ethacrynic acid [extracellular]. MAR06085, encoded by SLCO1A2 and SLCO1B3. PMID 11076394, 11076396, 14579113. Closed in the default model.
- glutathionyl-leukotriene C4 [cytosol] + HCO3- [cytosol] + sulfoglycolithocholate [extracellular] → glutathionyl-leukotriene C4 [extracellular] + HCO3- [extracellular] + sulfoglycolithocholate [cytosol]. MAR06086, encoded by SLCO1A2 and SLCO1B3. PMID 11076394, 11076396, 14579113. Closed in the default model.
- HCO3- [cytosol] + S-glutathionyl-ethacrynic acid [cytosol] + sulfoglycolithocholate [extracellular] → HCO3- [extracellular] + S-glutathionyl-ethacrynic acid [extracellular] + sulfoglycolithocholate [cytosol]. MAR06088, encoded by SLCO1A2 and SLCO1B3. PMID 11076394, 11076396, 14579113. Closed in the default model.
- bilirubin [extracellular] + GSH [cytosol] + HCO3- [cytosol] → bilirubin [cytosol] + GSH [extracellular] + HCO3- [extracellular]. MAR06095, encoded by SLCO1A2 and SLCO1B3. PMID 11076394, 11076396, 14579113. Closed in the default model.
- HCO3- [cytosol] + thyroxine [extracellular] → HCO3- [extracellular] + thyroxine [cytosol]. MAR06096, encoded by SLCO1A2 or SLCO4A1 or SLCO1B1 or SLCO1C1. Closed in the default model.
- thyroxine [cytosol] → thyroxine [extracellular]. MAR06055, encoded by SLCO4A1 or SLCO1B1 or SLCO1C1 or SLC16A2 or SLCO3A1. PMID 12883891, 12856180, 11023036, 1554704, 18021224, 4553030, 793184, 8725559, 8781017, 12739169. Closed in the default model.
- glutathionyl-leukotriene C4 [cytosol] + HCO3- [cytosol] + thyroxine [extracellular] → glutathionyl-leukotriene C4 [extracellular] + HCO3- [extracellular] + thyroxine [cytosol]. MAR06111, encoded by SLCO1A2 and SLCO1B3. PMID 14579113, 11076396. Closed in the default model.
- HCO3- [cytosol] + S-glutathionyl-2-4-dinitrobenzene [cytosol] + thyroxine [extracellular] → HCO3- [extracellular] + S-glutathionyl-2-4-dinitrobenzene [extracellular] + thyroxine [cytosol]. MAR06112, encoded by SLCO1A2 and SLCO1B3. PMID 14579113, 11076396. Closed in the default model.
- HCO3- [cytosol] + S-glutathionyl-ethacrynic acid [cytosol] + thyroxine [extracellular] → HCO3- [extracellular] + S-glutathionyl-ethacrynic acid [extracellular] + thyroxine [cytosol]. MAR06113, encoded by SLCO1A2 and SLCO1B3. PMID 14579113, 11076396. Closed in the default model.
- HCO3- [cytosol] + triiodothyronine [extracellular] → HCO3- [extracellular] + triiodothyronine [cytosol]. MAR06098, encoded by SLCO1A2 or SLCO4A1 or SLCO1B3 or SLCO1B1 or SLCO1C1. Closed in the default model.
- triiodothyronine [cytosol] → triiodothyronine [extracellular]. MAR06056, encoded by SLC16A2. PMID 12883891, 12856180, 11023036, 1554704, 18021224, 4553030, 793184, 8725559, 8781017, 12739169. Closed in the default model.
- GSH [cytosol] + HCO3- [cytosol] + triiodothyronine [extracellular] → GSH [extracellular] + HCO3- [extracellular] + triiodothyronine [cytosol]. MAR06099, encoded by SLCO1A2 and SLCO1B3. PMID 11076394, 11076396, 14579113. Closed in the default model.
- triiodothyronine [cytosol] → triiodothyronine [endoplasmic reticulum]. MAR06797, no gene assigned. Closed in the default model.
- glutathionyl-leukotriene C4 [cytosol] + HCO3- [cytosol] + triiodothyronine [extracellular] → glutathionyl-leukotriene C4 [extracellular] + HCO3- [extracellular] + triiodothyronine [cytosol]. MAR06114, encoded by SLCO1A2 and SLCO1B3. PMID 14579113, 11076396. Closed in the default model.
- HCO3- [cytosol] + S-glutathionyl-ethacrynic acid [cytosol] + triiodothyronine [extracellular] → HCO3- [extracellular] + S-glutathionyl-ethacrynic acid [extracellular] + triiodothyronine [cytosol]. MAR06116, encoded by SLCO1A2 and SLCO1B3. PMID 14579113, 11076396. Closed in the default model.
- HCO3- [cytosol] + prostaglandin E2 [extracellular] → HCO3- [extracellular] + prostaglandin E2 [cytosol]. MAR06101, encoded by SLCO1A2 or SLCO4A1 or SLCO2A1 or SLCO3A1. Closed in the default model.
- ATP [cytosol] + H2O [cytosol] + prostaglandin E2 [cytosol] → ADP [cytosol] + H+ [cytosol] + Pi [cytosol] + prostaglandin E2 [extracellular]. MAR08935, encoded by ABCC4. Closed in the default model.
- glutathionyl-leukotriene C4 [cytosol] + HCO3- [cytosol] + prostaglandin E2 [extracellular] → glutathionyl-leukotriene C4 [extracellular] + HCO3- [extracellular] + prostaglandin E2 [cytosol]. MAR06120, encoded by SLCO1A2 and SLCO1B3. PMID 14579113, 11076396. Closed in the default model.
- prostaglandin E2 [endoplasmic reticulum] ⇌ prostaglandin E2 [cytosol]. Transport of Prostaglandin E2, Endoplasmatic Reticulum (EC 6.2.1.2), no gene assigned.
- HCO3- [cytosol] + prostaglandin E2 [extracellular] + S-glutathionyl-2-4-dinitrobenzene [cytosol] → HCO3- [extracellular] + prostaglandin E2 [cytosol] + S-glutathionyl-2-4-dinitrobenzene [extracellular]. MAR06121, encoded by SLCO1A2 and SLCO1B3. PMID 14579113, 11076396. Closed in the default model.
- HCO3- [cytosol] + prostaglandin E2 [extracellular] + S-glutathionyl-ethacrynic acid [cytosol] → HCO3- [extracellular] + prostaglandin E2 [cytosol] + S-glutathionyl-ethacrynic acid [extracellular]. MAR06122, encoded by SLCO1A2 and SLCO1B3. PMID 14579113, 11076396. Closed in the default model.
- prostaglandin E2 [extracellular] → prostaglandin E2 [cytosol]. MAR06246, encoded by SLC22A2 or SLC22A3 or SLCO2A1 or SLC22A1 or SLCO3A1. PMID 12883891, 12856180, 11023036, 1554704, 18021224, 4553030, 793184, 8725559, 8781017, 12739169. Closed in the default model.
- GSH [cytosol] + HCO3- [cytosol] + leukotriene C4 [extracellular] → GSH [extracellular] + HCO3- [extracellular] + leukotriene C4 [cytosol]. MAR06103, encoded by SLCO1B1. PMID 11076394, 11076396, 14579113. Closed in the default model.
- leukotriene C4 [cytosol] → leukotriene C4 [extracellular]. MAR01082, encoded by ABCC1. PMID 2753893, 10064732.
- glutathionyl-leukotriene C4 [cytosol] + HCO3- [cytosol] + leukotriene C4 [extracellular] → glutathionyl-leukotriene C4 [extracellular] + HCO3- [extracellular] + leukotriene C4 [cytosol]. MAR06126, encoded by SLCO1B1. PMID 14579113, 11076396. Closed in the default model.
- HCO3- [cytosol] + leukotriene C4 [extracellular] + S-glutathionyl-2-4-dinitrobenzene [cytosol] → HCO3- [extracellular] + leukotriene C4 [cytosol] + S-glutathionyl-2-4-dinitrobenzene [extracellular]. MAR06127, encoded by SLCO1B1. PMID 14579113, 11076396. Closed in the default model.
- HCO3- [cytosol] + leukotriene C4 [extracellular] + S-glutathionyl-ethacrynic acid [cytosol] → HCO3- [extracellular] + leukotriene C4 [cytosol] + S-glutathionyl-ethacrynic acid [extracellular]. MAR06128, encoded by SLCO1B1. PMID 14579113, 11076396. Closed in the default model.
- HCO3- [cytosol] + leukotriene C4 [extracellular] → HCO3- [extracellular] + leukotriene C4 [cytosol]. MAR08551, encoded by SLCO1B3 or SLCO1B1. Closed in the default model.
- ATP [cytosol] + H2O [cytosol] + leukotriene C4 [extracellular] → ADP [cytosol] + H+ [cytosol] + leukotriene C4 [cytosol] + Pi [cytosol]. Leukotriene Transport by ABCa8, encoded by ABCA8. Closed in the default model.
- bilirubin-monoglucuronoside [extracellular] + GSH [cytosol] + HCO3- [cytosol] → bilirubin-monoglucuronoside [cytosol] + GSH [extracellular] + HCO3- [extracellular]. MAR06107, encoded by SLCO1B1. PMID 11076394, 11076396, 14579113. Closed in the default model.
- bilirubin-monoglucuronoside [cytosol] → bilirubin-monoglucuronoside [extracellular]. MAR06258, encoded by SLC22A10. PMID 12883891, 12856180, 11023036, 1554704, 18021224, 4553030, 793184, 8725559, 8781017, 12739169. Closed in the default model.
- bilirubin-monoglucuronoside [extracellular] + glutathionyl-leukotriene C4 [cytosol] + HCO3- [cytosol] → bilirubin-monoglucuronoside [cytosol] + glutathionyl-leukotriene C4 [extracellular] + HCO3- [extracellular]. MAR06160, encoded by SLCO1B1. PMID 14579113, 11076396. Closed in the default model.
- ATP [cytosol] + bilirubin-monoglucuronoside [cytosol] + H2O [cytosol] → ADP [cytosol] + bilirubin-monoglucuronoside [extracellular] + H+ [cytosol] + Pi [cytosol]. MAR08633, encoded by ABCC1. Closed in the default model.
- bilirubin-monoglucuronoside [extracellular] + HCO3- [cytosol] + S-glutathionyl-2-4-dinitrobenzene [cytosol] → bilirubin-monoglucuronoside [cytosol] + HCO3- [extracellular] + S-glutathionyl-2-4-dinitrobenzene [extracellular]. MAR06161, encoded by SLCO1B1. PMID 14579113, 11076396. Closed in the default model.
- bilirubin-monoglucuronoside [cytosol] → bilirubin-monoglucuronoside [endoplasmic reticulum]. Glucuronidated Compound Transport, no gene assigned. Closed in the default model.
- ATP [endoplasmic reticulum] + bilirubin-monoglucuronoside [endoplasmic reticulum] + H2O [endoplasmic reticulum] → ADP [endoplasmic reticulum] + bilirubin-monoglucuronoside [extracellular] + H+ [endoplasmic reticulum] + Pi [endoplasmic reticulum]. MAR01897, encoded by ABCC2 or ABCC1. PMID 16983557, 16847695. Closed in the default model.
- bilirubin-monoglucuronoside [extracellular] + HCO3- [cytosol] + S-glutathionyl-ethacrynic acid [cytosol] → bilirubin-monoglucuronoside [cytosol] + HCO3- [extracellular] + S-glutathionyl-ethacrynic acid [extracellular]. MAR06162, encoded by SLCO1B1. PMID 14579113, 11076396. Closed in the default model.
- bilirubin-monoglucuronoside [extracellular] + HCO3- [cytosol] → bilirubin-monoglucuronoside [cytosol] + HCO3- [extracellular]. MAR08632, encoded by SLCO1B3 or SLCO1B1. Closed in the default model.
- bilirubin [extracellular] + glutathionyl-leukotriene C4 [cytosol] + HCO3- [cytosol] → bilirubin [cytosol] + glutathionyl-leukotriene C4 [extracellular] + HCO3- [extracellular]. MAR06108, encoded by SLCO1A2 and SLCO1B3. PMID 14579113, 11076396. Closed in the default model.
- bilirubin [extracellular] + HCO3- [cytosol] + S-glutathionyl-ethacrynic acid [cytosol] → bilirubin [cytosol] + HCO3- [extracellular] + S-glutathionyl-ethacrynic acid [extracellular]. MAR06110, encoded by SLCO1A2 and SLCO1B3. PMID 14579113, 11076396. Closed in the default model.
- serotonin [cytosol] → serotonin [extracellular]. MAR06243, encoded by SLC22A2 or SLC22A3 or SLC29A4 or SLC22A1. PMID 12883891. Closed in the default model.
- 2 K+ [cytosol] + 2 Na+ [extracellular] + serotonin [extracellular] → 2 K+ [extracellular] + 2 Na+ [cytosol] + serotonin [cytosol]. MAR06244, encoded by SLC6A4. Closed in the default model.
- Na+ [extracellular] + serotonin [extracellular] → Na+ [cytosol] + serotonin [cytosol]. MAR09612, no gene assigned. Closed in the default model.
- H+ [extracellular] + serotonin [extracellular] → H+ [cytosol] + serotonin [cytosol]. Serotonin Transport by Ent4, encoded by SLC29A4. Closed in the default model.
- noradrenaline [cytosol] → noradrenaline [extracellular]. MAR06241, encoded by SLC22A2 or SLC22A3 or SLC29A4 or SLC22A1. PMID 12883891. Closed in the default model.
- GSH [cytosol] + HCO3- [cytosol] + noradrenaline [extracellular] → GSH [extracellular] + HCO3- [extracellular] + noradrenaline [cytosol]. MAR06214, encoded by SLCO1A2 and SLCO1B3. PMID 14579113. Closed in the default model.
- 2 ATP [cytosol] + 2 H2O [cytosol] + 3 noradrenaline [cytosol] → 2 ADP [cytosol] + 2 H+ [cytosol] + 3 noradrenaline [extracellular] + 2 Pi [cytosol]. MAR07637, encoded by SLC18A1 or SLC18A2.
- 2 Na+ [extracellular] + noradrenaline [extracellular] → 2 Na+ [cytosol] + noradrenaline [cytosol]. MAR06242, encoded by SLC6A2 or SLC6A3. Closed in the default model.
- ATP [cytosol] + H2O [cytosol] + noradrenaline [cytosol] → ADP [cytosol] + H+ [cytosol] + noradrenaline [extracellular] + Pi [cytosol]. Secretion of Noradrenaline  via Secretory Vesicle (ATP Driven) (EC 2.7.7.18), encoded by SLC18A1 or SLC18A2. PMID 12827358, 15383652. Closed in the default model.
- Na+ [extracellular] + noradrenaline [extracellular] → Na+ [cytosol] + noradrenaline [cytosol]. MAR09615, encoded by SLC6A2 or SLC6A3. Closed in the default model.
- HCO3- [cytosol] + S-glutathionyl-ethacrynic acid [cytosol] + 10-HETE [extracellular] → 10-HETE [cytosol] + HCO3- [extracellular] + S-glutathionyl-ethacrynic acid [extracellular]. Resistance-Nodulation-Cell Division (Rnd) Tcdb:2.A.60.1.5, encoded by SLCO1B1. PMID 11076396, 14579113. Closed in the default model.
- 10-HETE [extracellular] → 10-HETE [cytosol]. Organic Anion Transporter 5 Utilized Transport, encoded by SLC22A10. PMID 11023036, 12739169, 12856180, 12883891, 1554704, 18021224, 4553030, 793184, 8725559, 8781017. Closed in the default model.
- ATP [cytosol] + H2O [cytosol] + prostaglandin E1 [cytosol] → ADP [cytosol] + H+ [cytosol] + Pi [cytosol] + prostaglandin E1 [extracellular]. MAR08934, encoded by ABCC4. Closed in the default model.
- glutathionyl-leukotriene C4 [cytosol] + HCO3- [cytosol] + prostaglandin E1 [extracellular] → glutathionyl-leukotriene C4 [extracellular] + HCO3- [extracellular] + prostaglandin E1 [cytosol]. MAR06190, encoded by SLCO1B1. PMID 14579113, 11076396. Closed in the default model.
- HCO3- [cytosol] + prostaglandin E1 [extracellular] + S-glutathionyl-2-4-dinitrobenzene [cytosol] → HCO3- [extracellular] + prostaglandin E1 [cytosol] + S-glutathionyl-2-4-dinitrobenzene [extracellular]. MAR06191, encoded by SLCO1B1. PMID 14579113, 11076396. Closed in the default model.
- HCO3- [cytosol] + prostaglandin E1 [extracellular] + S-glutathionyl-ethacrynic acid [cytosol] → HCO3- [extracellular] + prostaglandin E1 [cytosol] + S-glutathionyl-ethacrynic acid [extracellular]. MAR06192, encoded by SLCO1B1. PMID 14579113, 11076396. Closed in the default model.
- prostaglandin E1 [extracellular] → prostaglandin E1 [cytosol]. MAR06268, encoded by SLCO2A1 or SLCO3A1. PMID 12883891, 12856180, 11023036, 1554704, 18021224, 4553030, 793184, 8725559, 8781017, 12739169. Closed in the default model.
- HCO3- [cytosol] + prostaglandin E1 [extracellular] → HCO3- [extracellular] + prostaglandin E1 [cytosol]. MAR08933, encoded by SLCO2A1. Closed in the default model.
- prostaglandin B2 [cytosol] → prostaglandin B2 [extracellular]. MAR06262, encoded by SLC22A10. PMID 12883891, 12856180, 11023036, 1554704, 18021224, 4553030, 793184, 8725559, 8781017, 12739169. Closed in the default model.
- glutathionyl-leukotriene C4 [cytosol] + HCO3- [cytosol] + prostaglandin B2 [extracellular] → glutathionyl-leukotriene C4 [extracellular] + HCO3- [extracellular] + prostaglandin B2 [cytosol]. MAR06172, encoded by SLCO1B1. PMID 14579113, 11076396. Closed in the default model.
- HCO3- [cytosol] + prostaglandin B2 [extracellular] + S-glutathionyl-2-4-dinitrobenzene [cytosol] → HCO3- [extracellular] + prostaglandin B2 [cytosol] + S-glutathionyl-2-4-dinitrobenzene [extracellular]. MAR06173, encoded by SLCO1B1. PMID 14579113, 11076396. Closed in the default model.
- HCO3- [cytosol] + prostaglandin B2 [extracellular] + S-glutathionyl-ethacrynic acid [cytosol] → HCO3- [extracellular] + prostaglandin B2 [cytosol] + S-glutathionyl-ethacrynic acid [extracellular]. MAR06174, encoded by SLCO1B1. PMID 14579113, 11076396. Closed in the default model.
- leukotriene F4 [cytosol] → leukotriene F4 [extracellular]. MAR06256, encoded by SLC22A10. PMID 12883891, 12856180, 11023036, 1554704, 18021224, 4553030, 793184, 8725559, 8781017, 12739169. Closed in the default model.
- glutathionyl-leukotriene C4 [cytosol] + HCO3- [cytosol] + leukotriene F4 [extracellular] → glutathionyl-leukotriene C4 [extracellular] + HCO3- [extracellular] + leukotriene F4 [cytosol]. MAR06157, encoded by SLCO1B1. PMID 14579113, 11076396. Closed in the default model.
- HCO3- [cytosol] + leukotriene F4 [extracellular] + S-glutathionyl-2-4-dinitrobenzene [cytosol] → HCO3- [extracellular] + leukotriene F4 [cytosol] + S-glutathionyl-2-4-dinitrobenzene [extracellular]. MAR06158, encoded by SLCO1B1. PMID 14579113, 11076396. Closed in the default model.
- HCO3- [cytosol] + leukotriene F4 [extracellular] + S-glutathionyl-ethacrynic acid [cytosol] → HCO3- [extracellular] + leukotriene F4 [cytosol] + S-glutathionyl-ethacrynic acid [extracellular]. MAR06159, encoded by SLCO1B1. PMID 14579113, 11076396. Closed in the default model.
- ATP [cytosol] + GSH [cytosol] + H2O [cytosol] → ADP [cytosol] + GSH [extracellular] + H+ [cytosol] + Pi [cytosol]. MAR05442, encoded by ABCC5. Closed in the default model.
- GSH [cytosol] + HCO3- [cytosol] + LTD4 [extracellular] → GSH [extracellular] + HCO3- [extracellular] + LTD4 [cytosol]. MAR06219, encoded by SLCO2A1. PMID 11076394, 11076396, 14579113. Closed in the default model.
- LTD4 [cytosol] ⇌ LTD4 [extracellular]. MAR06251, no gene assigned. PMID 12883891, 12856180, 11023036, 1554704, 18021224, 4553030, 793184, 8725559, 8781017, 12739169.
- glutathionyl-leukotriene C4 [cytosol] + HCO3- [cytosol] + LTD4 [extracellular] → glutathionyl-leukotriene C4 [extracellular] + HCO3- [extracellular] + LTD4 [cytosol]. MAR06139, encoded by SLCO1B1. PMID 14579113, 11076396. Closed in the default model.
- LTD4 [cytosol] ⇌ LTD4 [endoplasmic reticulum]. MAR08553, no gene assigned.
- HCO3- [cytosol] + LTD4 [extracellular] + S-glutathionyl-2-4-dinitrobenzene [cytosol] → HCO3- [extracellular] + LTD4 [cytosol] + S-glutathionyl-2-4-dinitrobenzene [extracellular]. MAR06140, encoded by SLCO1B1. PMID 14579113, 11076396. Closed in the default model.
- HCO3- [cytosol] + LTD4 [extracellular] + S-glutathionyl-ethacrynic acid [cytosol] → HCO3- [extracellular] + LTD4 [cytosol] + S-glutathionyl-ethacrynic acid [extracellular]. MAR06141, encoded by SLCO1B1. PMID 14579113, 11076396. Closed in the default model.
- GSH [cytosol] + HCO3- [cytosol] + leukotriene A4 [extracellular] → GSH [extracellular] + HCO3- [extracellular] + leukotriene A4 [cytosol]. MAR06221, encoded by SLCO2A1. PMID 11076394, 11076396, 14579113. Closed in the default model.
- leukotriene A4 [cytosol] → leukotriene A4 [extracellular]. MAR06254, encoded by SLC22A10. PMID 12883891, 12856180, 11023036, 1554704, 18021224, 4553030, 793184, 8725559, 8781017, 12739169. Closed in the default model.
- glutathionyl-leukotriene C4 [cytosol] + HCO3- [cytosol] + leukotriene A4 [extracellular] → glutathionyl-leukotriene C4 [extracellular] + HCO3- [extracellular] + leukotriene A4 [cytosol]. MAR06148, encoded by SLCO1B1. PMID 14579113, 11076396. Closed in the default model.
- leukotriene A4 [cytosol] ⇌ leukotriene A4 [nucleus]. MAR01094, no gene assigned.
- leukotriene A4 [cytosol] ⇌ leukotriene A4 [endoplasmic reticulum]. MAR08914, no gene assigned.
- HCO3- [cytosol] + leukotriene A4 [extracellular] + S-glutathionyl-2-4-dinitrobenzene [cytosol] → HCO3- [extracellular] + leukotriene A4 [cytosol] + S-glutathionyl-2-4-dinitrobenzene [extracellular]. MAR06149, encoded by SLCO1B1. PMID 14579113, 11076396. Closed in the default model.
- HCO3- [cytosol] + leukotriene A4 [extracellular] + S-glutathionyl-ethacrynic acid [cytosol] → HCO3- [extracellular] + leukotriene A4 [cytosol] + S-glutathionyl-ethacrynic acid [extracellular]. MAR06150, encoded by SLCO1B1. PMID 14579113, 11076396. Closed in the default model.
- GSH [cytosol] + HCO3- [cytosol] + leukotriene B4 [extracellular] → GSH [extracellular] + HCO3- [extracellular] + leukotriene B4 [cytosol]. MAR06222, encoded by SLCO2A1. PMID 11076394, 11076396, 14579113. Closed in the default model.
- leukotriene B4 [cytosol] → leukotriene B4 [extracellular]. MAR06255, encoded by SLC22A10. PMID 12883891, 12856180, 11023036, 1554704, 18021224, 4553030, 793184, 8725559, 8781017, 12739169. Closed in the default model.
- glutathionyl-leukotriene C4 [cytosol] + HCO3- [cytosol] + leukotriene B4 [extracellular] → glutathionyl-leukotriene C4 [extracellular] + HCO3- [extracellular] + leukotriene B4 [cytosol]. MAR06151, encoded by SLCO1B1. PMID 14579113, 11076396. Closed in the default model.
- leukotriene B4 [cytosol] ⇌ leukotriene B4 [peroxisome]. MAR01104, no gene assigned.
- leukotriene B4 [cytosol] ⇌ leukotriene B4 [endoplasmic reticulum]. MAR08915, no gene assigned.
- HCO3- [cytosol] + leukotriene B4 [extracellular] + S-glutathionyl-ethacrynic acid [cytosol] → HCO3- [extracellular] + leukotriene B4 [cytosol] + S-glutathionyl-ethacrynic acid [extracellular]. MAR06153, encoded by SLCO1B1. PMID 14579113, 11076396. Closed in the default model.
- GSH [cytosol] + HCO3- [cytosol] + prostaglandin A1 [extracellular] → GSH [extracellular] + HCO3- [extracellular] + prostaglandin A1 [cytosol]. MAR06224, encoded by SLCO2A1. PMID 11076394, 11076396, 14579113. Closed in the default model.
- prostaglandin A1 [cytosol] → prostaglandin A1 [extracellular]. MAR06259, encoded by SLC22A10. PMID 12883891, 12856180, 11023036, 1554704, 18021224, 4553030, 793184, 8725559, 8781017, 12739169. Closed in the default model.
- glutathionyl-leukotriene C4 [cytosol] + HCO3- [cytosol] + prostaglandin A1 [extracellular] → glutathionyl-leukotriene C4 [extracellular] + HCO3- [extracellular] + prostaglandin A1 [cytosol]. MAR06163, encoded by SLCO1B1. PMID 14579113, 11076396. Closed in the default model.
- HCO3- [cytosol] + prostaglandin A1 [extracellular] + S-glutathionyl-ethacrynic acid [cytosol] → HCO3- [extracellular] + prostaglandin A1 [cytosol] + S-glutathionyl-ethacrynic acid [extracellular]. MAR06165, encoded by SLCO1B1. PMID 14579113, 11076396. Closed in the default model.
- GSH [cytosol] + HCO3- [cytosol] + prostaglandin A2 [extracellular] → GSH [extracellular] + HCO3- [extracellular] + prostaglandin A2 [cytosol]. MAR06225, encoded by SLCO2A1. PMID 11076394, 11076396, 14579113. Closed in the default model.
- prostaglandin A2 [cytosol] → prostaglandin A2 [extracellular]. MAR06260, no gene assigned. PMID 12883891, 12856180, 11023036, 1554704, 18021224, 4553030, 793184, 8725559, 8781017, 12739169. Closed in the default model.
- glutathionyl-leukotriene C4 [cytosol] + HCO3- [cytosol] + prostaglandin A2 [extracellular] → glutathionyl-leukotriene C4 [extracellular] + HCO3- [extracellular] + prostaglandin A2 [cytosol]. MAR06166, encoded by SLCO1B1. PMID 14579113, 11076396. Closed in the default model.
- L-lactate [extracellular] + prostaglandin A2 [cytosol] ⇌ L-lactate [cytosol] + prostaglandin A2 [extracellular]. Transport of Prostaglandin A2, Lactate Antiport, no gene assigned. PMID 11997326.
- formate [extracellular] + L-lactate [cytosol] → formate [cytosol] + L-lactate [extracellular]. MAR06038, encoded by SLC16A8 or SLC16A6 or SLC16A7 or SLC16A3 or SLC16A1 or SLC16A4 or SLC16A5. PMID 12739169. Closed in the default model.
- formate [cytosol] + propanoate [extracellular] → formate [extracellular] + propanoate [cytosol]. MAR06037, encoded by SLC16A8 or SLC16A6 or SLC16A7 or SLC16A3 or SLC16A1 or SLC16A4 or SLC16A5. PMID 12739169. Closed in the default model.
- (R)-3-hydroxybutanoate [cytosol] + formate [extracellular] → (R)-3-hydroxybutanoate [extracellular] + formate [cytosol]. MAR06041, encoded by SLC16A8 or SLC16A6 or SLC16A7 or SLC16A3 or SLC16A1 or SLC16A4 or SLC16A5. PMID 12739169. Closed in the default model.
- formate [cytosol] + retinoate [extracellular] → formate [extracellular] + retinoate [cytosol]. MAR06040, encoded by SLC16A8 or SLC16A6 or SLC16A7 or SLC16A3 or SLC16A1 or SLC16A4 or SLC16A5. PMID 12739169. Closed in the default model.
- retinoate [cytosol] → retinoate [extracellular]. MAR08721, no gene assigned. Closed in the default model.
- 2-hydroxybutyrate [cytosol] + retinoate [extracellular] → 2-hydroxybutyrate [extracellular] + retinoate [cytosol]. MAR06013, encoded by SLC16A8 or SLC16A6 or SLC16A7 or SLC16A3 or SLC16A1 or SLC16A4 or SLC16A5. PMID 12739169. Closed in the default model.
- retinoate [cytosol] → retinoate [endoplasmic reticulum]. MAR08722, no gene assigned.
- propanoate [cytosol] + retinoate [extracellular] → propanoate [extracellular] + retinoate [cytosol]. MAR06044, encoded by SLC16A8 or SLC16A6 or SLC16A7 or SLC16A3 or SLC16A1 or SLC16A4 or SLC16A5. PMID 12739169. Closed in the default model.
- (R)-3-hydroxybutanoate [cytosol] + propanoate [extracellular] → (R)-3-hydroxybutanoate [extracellular] + propanoate [cytosol]. MAR06045, encoded by SLC16A8 or SLC16A6 or SLC16A7 or SLC16A3 or SLC16A1 or SLC16A4 or SLC16A5. PMID 12739169. Closed in the default model.
- propanoate [cytosol] → propanoate [mitochondria]. Propionate Transport, Diffusion, no gene assigned. PMID 8135845. Closed in the default model.
- propanoate [extracellular] → propanoate [cytosol]. Propionate Transport, Diffusion, no gene assigned. PMID 8135845. Closed in the default model.
- Na+ [extracellular] + propanoate [extracellular] → Na+ [cytosol] + propanoate [cytosol]. Propionate Transport by Smct1, encoded by SLC5A8. Closed in the default model.
- L-lactate [cytosol] + retinoate [extracellular] → L-lactate [extracellular] + retinoate [cytosol]. MAR06049, encoded by SLC16A8 or SLC16A6 or SLC16A7 or SLC16A3 or SLC16A1 or SLC16A4 or SLC16A5. PMID 12739169. Closed in the default model.
- L-lactate [extracellular] + Na+ [extracellular] → L-lactate [cytosol] + Na+ [cytosol]. MAR08515, encoded by SLC5A8. Closed in the default model.
- butyrate [extracellular] + L-lactate [cytosol] → butyrate [cytosol] + L-lactate [extracellular]. MAR06048, encoded by SLC16A8 or SLC16A6 or SLC16A7 or SLC16A3 or SLC16A1 or SLC16A4 or SLC16A5. PMID 12739169. Closed in the default model.
- butyrate [cytosol] + retinoate [extracellular] → butyrate [extracellular] + retinoate [cytosol]. MAR06051, encoded by SLC16A8 or SLC16A6 or SLC16A7 or SLC16A3 or SLC16A1 or SLC16A4 or SLC16A5. PMID 12739169. Closed in the default model.
- acetoacetate [cytosol] + butyrate [extracellular] → acetoacetate [extracellular] + butyrate [cytosol]. MAR06046, encoded by SLC16A8 or SLC16A6 or SLC16A7 or SLC16A3 or SLC16A1 or SLC16A4 or SLC16A5. PMID 12739169. Closed in the default model.
- butyrate [cytosol] + H+ [cytosol] → H+ [mitochondria] + butyrate [mitochondria]. Butyrate Mitochondrial Transport via Proton Symport, Reversible, encoded by SLC16A1. Closed in the default model.
- butyrate [extracellular] + H+ [extracellular] ⇌ butyrate [cytosol] + H+ [cytosol]. Butyrate Transport via Proton Symport, Reversible, encoded by SLC16A1. PMID 10510291, 11827462, 12739169, 7835905, 8476015, 9508842, 9649795, 9824713.
- (R)-3-hydroxybutanoate [cytosol] + butyrate [extracellular] → (R)-3-hydroxybutanoate [extracellular] + butyrate [cytosol]. MAR06052, encoded by SLC16A8 or SLC16A6 or SLC16A7 or SLC16A3 or SLC16A1 or SLC16A4 or SLC16A5. PMID 12739169. Closed in the default model.
- butyrate [extracellular] + Na+ [extracellular] → butyrate [cytosol] + Na+ [cytosol]. Butyrate Transport by Smct1, encoded by SLC5A8. Closed in the default model.
- L-lactate [extracellular] + 15-Keto-Prostaglandin F2A [cytosol] ⇌ L-lactate [cytosol] + 15-Keto-Prostaglandin F2A [extracellular]. Transport of 15-Keto-Prostaglandin F2A, Lactate Antiport (EC 3.1.1.4), no gene assigned. PMID 11997326.
- L-lactate [cytosol] + urate [extracellular] → L-lactate [extracellular] + urate [cytosol]. MAR09622, encoded by SLC22A12. Closed in the default model.
- L-lactate [extracellular] + prostaglandin J2 [cytosol] ⇌ L-lactate [cytosol] + prostaglandin J2 [extracellular]. Transport of Prostaglandin J2, Lactate Antiport, no gene assigned. PMID 11997326.
- H+ [cytosol] + L-lactate [cytosol] → H+ [mitochondria] + L-lactate [mitochondria]. MAR05411, encoded by SLC16A1. PMID 12811560, 18305372. Closed in the default model.
- H+ [cytosol] + L-lactate [cytosol] → H+ [peroxisome] + L-lactate [peroxisome]. MAR03007, encoded by SLC16A1. PMID 12739169, 18305372. Closed in the default model.
- L-lactate [peroxisome] → L-lactate [cytosol]. Lactate Transport, no gene assigned. PMID 17173541.
- L-lactate [cytosol] → L-lactate [mitochondria]. Transport of L-Lactate via Diffusion, Mitochondrial (EC 2.3.1.21), encoded by AQP9. PMID 12096044, 16126913, 9733774. Closed in the default model.
- L-lactate [extracellular] + prostaglandin E3 [cytosol] ⇌ L-lactate [cytosol] + prostaglandin E3 [extracellular]. Transport of Prostaglandin E3, Lactate Antiport, no gene assigned. PMID 11997326.
- 6-oxo-prostaglandin F1alpha [cytosol] + L-lactate [extracellular] ⇌ L-lactate [cytosol] + 6-oxo-prostaglandin F1alpha [extracellular]. Transport of 6-Oxo-Prostaglandin F1Alpha, Lactate Antiport, no gene assigned. PMID 11997326.
- 15-deoxy-PGD2 [cytosol] + L-lactate [extracellular] ⇌ L-lactate [cytosol] + 15-deoxy-PGD2 [extracellular]. Transport of 15-Deoxy-Pgd2, Antiport with Lactate, no gene assigned. PMID 11997326.
- glutathionyl-leukotriene C4 [cytosol] + HCO3- [cytosol] + prostaglandin E3 [extracellular] → glutathionyl-leukotriene C4 [extracellular] + HCO3- [extracellular] + prostaglandin E3 [cytosol]. MAR06193, encoded by SLCO1B1. PMID 14579113, 11076396. Closed in the default model.
- prostaglandin E3 [cytosol] → prostaglandin E3 [extracellular]. MAR06269, no gene assigned. PMID 12883891, 12856180, 11023036, 1554704, 18021224, 4553030, 793184, 8725559, 8781017, 12739169. Closed in the default model.
- HCO3- [cytosol] + prostaglandin E3 [extracellular] + S-glutathionyl-2-4-dinitrobenzene [cytosol] → HCO3- [extracellular] + prostaglandin E3 [cytosol] + S-glutathionyl-2-4-dinitrobenzene [extracellular]. MAR06194, encoded by SLCO1B1. PMID 14579113, 11076396. Closed in the default model.
- prostaglandin E3 [nucleus] ⇌ prostaglandin E3 [cytosol]. Transport of Prostaglandin E3, Intracellular, no gene assigned.
- HCO3- [cytosol] + prostaglandin E3 [extracellular] + S-glutathionyl-ethacrynic acid [cytosol] → HCO3- [extracellular] + prostaglandin E3 [cytosol] + S-glutathionyl-ethacrynic acid [extracellular]. MAR06195, encoded by SLCO1B1. PMID 14579113, 11076396. Closed in the default model.
- GSH [cytosol] + HCO3- [cytosol] + prostaglandin E3 [extracellular] → GSH [extracellular] + HCO3- [extracellular] + prostaglandin E3 [cytosol]. MAR06234, encoded by SLCO2A1. PMID 11076394, 11076396, 14579113. Closed in the default model.
- ATP [cytosol] + H2O [cytosol] + urate [cytosol] → ADP [cytosol] + H+ [cytosol] + Pi [cytosol] + urate [extracellular]. MAR05446, encoded by ABCC4. PMID 16586096.
- urate [extracellular] → urate [cytosol]. MAR09198, encoded by SLC2A9. Closed in the default model.
- (R)-3-hydroxybutanoate [cytosol] + retinoate [extracellular] → (R)-3-hydroxybutanoate [extracellular] + retinoate [cytosol]. MAR06053, encoded by SLC16A8 or SLC16A6 or SLC16A7 or SLC16A3 or SLC16A1 or SLC16A4 or SLC16A5. PMID 12739169. Closed in the default model.
- chloride [extracellular] + 2 formate [cytosol] → chloride [cytosol] + 2 formate [extracellular]. MAR06529, encoded by SLC26A4.
- 2 chloride [extracellular] + formate [cytosol] → 2 chloride [cytosol] + formate [extracellular]. MAR08670, encoded by SLC26A6. Closed in the default model.
- formate [cytosol] → formate [mitochondria]. MAR04944, encoded by SLC19A1. PMID 11300510, 16171773, 18288723, 3768436, 911815. Closed in the default model.
- formate [cytosol] ⇌ formate [nucleus]. MAR08871, no gene assigned.
- formate [cytosol] ⇌ formate [endoplasmic reticulum]. MAR04942, encoded by SLC19A1. PMID 11300510, 16171773, 18288723, 3768436, 911815.
- HCO3- [cytosol] + prostaglandin A2 [extracellular] + S-glutathionyl-2-4-dinitrobenzene [cytosol] → HCO3- [extracellular] + prostaglandin A2 [cytosol] + S-glutathionyl-2-4-dinitrobenzene [extracellular]. MAR06167, encoded by SLCO1B1. PMID 14579113, 11076396. Closed in the default model.
- HCO3- [cytosol] + prostaglandin A2 [extracellular] + S-glutathionyl-ethacrynic acid [cytosol] → HCO3- [extracellular] + prostaglandin A2 [cytosol] + S-glutathionyl-ethacrynic acid [extracellular]. MAR06168, encoded by SLCO1B1. PMID 14579113, 11076396. Closed in the default model.
- GSH [cytosol] + HCO3- [cytosol] + prostaglandin B1 [extracellular] → GSH [extracellular] + HCO3- [extracellular] + prostaglandin B1 [cytosol]. MAR06226, encoded by SLCO2A1. PMID 11076394, 11076396, 14579113. Closed in the default model.
- prostaglandin B1 [cytosol] → prostaglandin B1 [extracellular]. MAR06261, encoded by SLC22A10. PMID 12883891, 12856180, 11023036, 1554704, 18021224, 4553030, 793184, 8725559, 8781017, 12739169. Closed in the default model.
- glutathionyl-leukotriene C4 [cytosol] + HCO3- [cytosol] + prostaglandin B1 [extracellular] → glutathionyl-leukotriene C4 [extracellular] + HCO3- [extracellular] + prostaglandin B1 [cytosol]. MAR06169, encoded by SLCO1B1. PMID 14579113, 11076396. Closed in the default model.
- HCO3- [cytosol] + prostaglandin B1 [extracellular] + S-glutathionyl-2-4-dinitrobenzene [cytosol] → HCO3- [extracellular] + prostaglandin B1 [cytosol] + S-glutathionyl-2-4-dinitrobenzene [extracellular]. MAR06170, encoded by SLCO1B1. PMID 14579113, 11076396. Closed in the default model.
- HCO3- [cytosol] + prostaglandin B1 [extracellular] + S-glutathionyl-ethacrynic acid [cytosol] → HCO3- [extracellular] + prostaglandin B1 [cytosol] + S-glutathionyl-ethacrynic acid [extracellular]. MAR06171, encoded by SLCO1B1. PMID 14579113, 11076396. Closed in the default model.
- GSH [cytosol] + HCO3- [cytosol] + prostaglandin C1 [extracellular] → GSH [extracellular] + HCO3- [extracellular] + prostaglandin C1 [cytosol]. MAR06228, encoded by SLCO2A1. PMID 11076394, 11076396, 14579113. Closed in the default model.
- prostaglandin C1 [cytosol] → prostaglandin C1 [extracellular]. MAR06263, encoded by SLC22A10. PMID 12883891, 12856180, 11023036, 1554704, 18021224, 4553030, 793184, 8725559, 8781017, 12739169. Closed in the default model.
- glutathionyl-leukotriene C4 [cytosol] + HCO3- [cytosol] + prostaglandin C1 [extracellular] → glutathionyl-leukotriene C4 [extracellular] + HCO3- [extracellular] + prostaglandin C1 [cytosol]. MAR06175, encoded by SLCO1B1. PMID 14579113, 11076396. Closed in the default model.
- HCO3- [cytosol] + prostaglandin C1 [extracellular] + S-glutathionyl-2-4-dinitrobenzene [cytosol] → HCO3- [extracellular] + prostaglandin C1 [cytosol] + S-glutathionyl-2-4-dinitrobenzene [extracellular]. MAR06176, encoded by SLCO1B1. PMID 14579113, 11076396. Closed in the default model.
- HCO3- [cytosol] + prostaglandin C1 [extracellular] + S-glutathionyl-ethacrynic acid [cytosol] → HCO3- [extracellular] + prostaglandin C1 [cytosol] + S-glutathionyl-ethacrynic acid [extracellular]. MAR06177, encoded by SLCO1B1. PMID 14579113, 11076396. Closed in the default model.
- GSH [cytosol] + HCO3- [cytosol] + prostaglandin C2 [extracellular] → GSH [extracellular] + HCO3- [extracellular] + prostaglandin C2 [cytosol]. MAR06229, encoded by SLCO2A1. PMID 11076394, 11076396, 14579113. Closed in the default model.
- prostaglandin C2 [cytosol] → prostaglandin C2 [extracellular]. MAR06264, encoded by SLC22A10. PMID 12883891, 12856180, 11023036, 1554704, 18021224, 4553030, 793184, 8725559, 8781017, 12739169. Closed in the default model.
- glutathionyl-leukotriene C4 [cytosol] + HCO3- [cytosol] + prostaglandin C2 [extracellular] → glutathionyl-leukotriene C4 [extracellular] + HCO3- [extracellular] + prostaglandin C2 [cytosol]. MAR06178, encoded by SLCO1B1. PMID 14579113, 11076396. Closed in the default model.
- HCO3- [cytosol] + prostaglandin C2 [extracellular] + S-glutathionyl-2-4-dinitrobenzene [cytosol] → HCO3- [extracellular] + prostaglandin C2 [cytosol] + S-glutathionyl-2-4-dinitrobenzene [extracellular]. MAR06179, encoded by SLCO1B1. PMID 14579113, 11076396. Closed in the default model.
- HCO3- [cytosol] + prostaglandin C2 [extracellular] + S-glutathionyl-ethacrynic acid [cytosol] → HCO3- [extracellular] + prostaglandin C2 [cytosol] + S-glutathionyl-ethacrynic acid [extracellular]. MAR06180, encoded by SLCO1B1. PMID 14579113, 11076396. Closed in the default model.
- GSH [cytosol] + HCO3- [cytosol] + prostaglandin D1 [extracellular] → GSH [extracellular] + HCO3- [extracellular] + prostaglandin D1 [cytosol]. MAR06230, encoded by SLCO2A1. PMID 11076394, 11076396, 14579113. Closed in the default model.
- prostaglandin D1 [cytosol] → prostaglandin D1 [extracellular]. MAR06265, encoded by SLC22A10. PMID 12883891, 12856180, 11023036, 1554704, 18021224, 4553030, 793184, 8725559, 8781017, 12739169. Closed in the default model.

Subsystem: Transport reactions